TCA Cycle (SMP0516814)

Organism: Bacteroides sp. 3_1_33FAA
Category: Metabolite Pathway / Metabolic
Propagated by homology from SMP0000802

Summary
The citric acid cycle (also named tricarboxylic acid (TCA) cycle or the Krebs cycle), is a collection of 9 enzyme-catalyzed chemical reactions that occur in all living cells undergoing aerobic respiration. The citric acid cycle itself was officially identified in 1937 by Hans Adolf Krebs, who received the Nobel Prize for this discovery in 1953. In eukaryotes, the citric acid cycle occurs in the mitochondria. In prokaryotes, the TCA cycle occurs in the cytoplasm. The TCA cycle starts with acetyl-CoA, which is the “fuel†for the entire cycle. This important molecule comes from the breakdown of glycogen (a stored form of glucose), fats, and many amino acids. At beginning, acetyl-CoA first transfers its 2-carbon acetyl group to the 4-carbon acceptor compound called oxaloacetate to form the 6-carbon compound (citrate) for which the cycle is named. The resulting citrate will have numbers of chemical transformations, whereby it loses one carboxyl group (leading to the 5-carbon compound called alpha-ketoglutarate) and then a second carboxyl group (leading to the 4-carbon compound called succinate). Succinate molecule is further oxidized to fumarate, then malate and finally oxaloacetate. The regeneration of the 4-carbon oxaloacetate, allows the TCA cycle to continue. Oxidation step generates energy that is transferring energy-rich electrons for NAD+ to form NADH in TCA cycle. Each acetyl group will generate 3 NADH in TCA cycle.